999416.50 (emmamglass/PATHGENN): beta-Alanine metabolism
Organism: Parabacteroides distasonis CL03T12C09
6 reactions and 7 genes.
The model file names no subsystems; reactions are grouped by the subsystem or pathway that their identifiers have in BiGG, VMH, KEGG or MetaCyc, so a group may be only a fragment of its pathway.
The model names genes by KEGG entries, such as pdi:BDI_0214. These are probably homologs, not this organism's own genes.

reaction | equation | compartment | EC | gene rule | PMID
rxn00346_c: L-Aspartate 1-Carboxy-Lyase (Beta-Alanine-Forming) | L-Aspartate + H+ => beta-Alanine + CO2 | cytosol | 4.1.1.11, 4.1.1.15 | pdi:BDI_0214 or pdi:BDI_0821 | -
rxn35352_c: Pantoate:Beta-Alanine Ligase (Amp-Forming) | ATP + beta-Alanine + Pantoate => PAN + PPi + AMP + 2 H+ | cytosol | 6.3.2.1 | pdi:BDI_0213 | -
rxn31895_c: 3-aminopropanal:NAD+ oxidoreductase | 3-Aminopropanal + H2O + NAD <=> NADH + 2 H+ + beta-Alanine | cytosol | 1.2.1.-, 1.2.1.19, 1.2.1.3 | sld:T261_0279 | -
rxn32740_c: Malonyl-CoA Decarboxylase | Malonyl-CoA + H+ => CO2 + Acetyl-CoA | cytosol | 4.1.1.9 | sme:SMa0151 | -
rxn32064_c: 3-Hydroxypropionyl-CoA hydro-lyase | 3-Hydroxypropanoyl-CoA <=> H2O + Acrylyl-CoA | cytosol | 4.2.1.116, 4.2.1.17 | dex:HWD60_13890 | -
rxn32155_c: Propanoyl-Coa:(Acceptor) 2,3-Oxidoreductase | Acrylyl-CoA + FADH2 => FAD + Propionyl-CoA | cytosol | 1.3.99.3 | laj:A0128_11770 | -

Genes: pdi:BDI_0214, pdi:BDI_0821, sme:SMa0151, pdi:BDI_0213, laj:A0128_11770, dex:HWD60_13890, sld:T261_0279